Cardiolipin Biosynthesis CL(13:0/15:0/19:0/a-25:0) (SMP0666679)

Organism: Rattus norvegicus
Category: Metabolite Pathway / Metabolic
Propagated by homology from SMP0225976

Summary
Cardiolipin (CL) is an important component of the inner mitochondrial membrane where it constitutes about 20% of the total lipid composition. It is essential for the optimal function of numerous enzymes that are involved in mitochondrial energy metabolism (Wikipedia). Cardiolipin biosynthesis occurs mainly in the mitochondria, but there also exists an alternative synthesis route for CDP-diacylglycerol that takes place in the endoplasmic reticulum. This second route may supplement this pathway. All membrane-localized enzymes are coloured dark green in the image. First, dihydroxyacetone phosphate (or glycerone phosphate) from glycolysis is used by the cytosolic enzyme glycerol-3-phosphate dehydrogenase [NAD(+)] to synthesize sn-glycerol 3-phosphate. Second, the mitochondrial outer membrane enzyme glycerol-3-phosphate acyltransferase esterifies an acyl-group to the sn-1 position of sn-glycerol 3-phosphate to form 1-acyl-sn-glycerol 3-phosphate (lysophosphatidic acid or LPA). Third, the enzyme 1-acyl-sn-glycerol-3-phosphate acyltransferase converts LPA into phosphatidic acid (PA or 1,2-diacyl-sn-glycerol 3-phosphate) by esterifying an acyl-group to the sn-2 position of the glycerol backbone. PA is then transferred to the inner mitochondrial membrane to continue cardiolipin synthesis. Fourth, magnesium-dependent phosphatidate cytidylyltransferase catalyzes the conversion of PA into CDP-diacylglycerol. Fifth, CDP-diacylglycerol--glycerol-3-phosphate 3-phosphatidyltransferase synthesizes phosphatidylglycerophosphate (PGP). Sixth, phosphatidylglycerophosphatase and protein-tyrosine phosphatase dephosphorylates PGP to form phosphatidylglycerol (PG). Last, cardiolipin synthase catalyzes the synthesis of cardiolipin by transferring a phosphatidyl group from a second CDP-diacylglycerol to PG. It requires a divalent metal cation cofactor.

References
PMID 15057822, PMID 22673903, PMID 15489334, PMID 15632090